E. coli iJR904 (bioasp/meneco-pp): Membrane Lipid Metabolism
Organism: an organism or community that the file does not name
28 reactions.
The model file names no subsystems; reactions are grouped by the subsystem or pathway that their identifiers have in BiGG, VMH, KEGG or MetaCyc, so a group may be only a fragment of its pathway.

1. Acyl-CoA dehydrogenase (butanoyl-CoA), EC 1.3.3.6, 1.3.8.1, 1.3.8.7
   Butanoyl-CoA + Flavin adenine dinucleotide oxidized ⇌ Flavin adenine dinucleotide reduced + Crotonoyl-CoA  (cytosol)

2. 3-hydroxyacyl-CoA dehydratase (3-hydroxybutanoyl-CoA), EC 4.2.1.150, 4.2.1.17, 4.2.1.55
   (S)-3-Hydroxybutanoyl-CoA ⇌ H2O + Crotonoyl-CoA  (cytosol)

3. Acyl-CoA dehydrogenase (hexanoyl-CoA), EC 1.3.99.3
   Flavin adenine dinucleotide oxidized + Hexanoyl-CoA (n-C6:0CoA) ⇌ Flavin adenine dinucleotide reduced + Trans-Hex-2-enoyl-CoA  (cytosol)

4. Acyl-CoA dehydrogenase (octanoyl-CoA), EC 1.3.3.6, 1.3.8.7, 1.3.8.8
   Flavin adenine dinucleotide oxidized + Octanoyl-CoA (n-C8:0CoA) ⇌ Trans-Oct-2-enoyl-CoA + Flavin adenine dinucleotide reduced  (cytosol)

5. 3-hydroxyacyl-CoA dehydratase (3-hydroxyoctanoyl-CoA), EC 4.2.1.17, 4.2.1.74
   (S)-3-Hydroxyoctanoyl-CoA ⇌ Trans-Oct-2-enoyl-CoA + H2O  (cytosol)

6. Acyl-CoA dehydrogenase (decanoyl-CoA), EC 1.3.99.3
   Decanoyl-CoA (n-C10:0CoA) + Flavin adenine dinucleotide oxidized ⇌ Flavin adenine dinucleotide reduced + Trans-Dec-2-enoyl-CoA  (cytosol)

7. Acyl-CoA dehydrogenase (dodecanoyl-CoA), EC 1.3.3.6, 1.3.8.7, 1.3.8.8
   Dodecanoyl-CoA (n-C12:0CoA) + Flavin adenine dinucleotide oxidized ⇌ Flavin adenine dinucleotide reduced + Trans-Dodec-2-enoyl-CoA  (cytosol)

8. 3-hydroxyacyl-CoA dehydratase (3-hydroxydodecanoyl-CoA), EC 4.2.1.17, 4.2.1.74
   (S)-3-Hydroxydodecanoyl-CoA ⇌ H2O + Trans-Dodec-2-enoyl-CoA  (cytosol)

9. Acyl-CoA dehydrogenase (tetradecanoyl-CoA), EC 1.3.3.6, 1.3.8.7, 1.3.8.8
   Flavin adenine dinucleotide oxidized + Tetradecanoyl-CoA (n-C14:0CoA) ⇌ Flavin adenine dinucleotide reduced + Trans-Tetradec-2-enoyl-CoA  (cytosol)

10. 3-hydroxyacyl-CoA dehydratase (3-hydroxytetradecanoyl-CoA), EC 4.2.1.17, 4.2.1.74
   (S)-3-Hydroxytetradecanoyl-CoA ⇌ H2O + Trans-Tetradec-2-enoyl-CoA  (cytosol)

11. Acyl-CoA dehydrogenase (hexadecanoyl-CoA), EC 1.3.3.6, 1.3.8.7, 1.3.8.8
   Flavin adenine dinucleotide oxidized + Palmitoyl-CoA (n-C16:0CoA) ⇌ Flavin adenine dinucleotide reduced + Trans-Hexadec-2-enoyl-CoA  (cytosol)

12. 3-hydroxyacyl-CoA dehydratase (3-hydroxyhexadecanoyl-CoA), EC 4.2.1.17, 4.2.1.74
   (S)-3-Hydroxyhexadecanoyl-CoA ⇌ Trans-Hexadec-2-enoyl-CoA + H2O  (cytosol)

13. Acyl-CoA dehydrogenase (octadecanoyl-CoA)
   Flavin adenine dinucleotide oxidized + Stearoyl-CoA (n-C18:0CoA) ⇌ Flavin adenine dinucleotide reduced + Trans-Octadec-2-enoyl-CoA  (cytosol)

14. 3-hydroxyacyl-CoA dehydratase (3-hydroxyoctadecanoyl-CoA), EC 4.2.1.134, 4.2.1.17
   (S)-3-Hydroxyoctadecanoyl-CoA ⇌ Trans-Octadec-2-enoyl-CoA + H2O  (cytosol)

15. 3-hydroxyacyl-CoA dehydrogenase (acetoacetyl-CoA), EC 1.1.1.35
   (S)-3-Hydroxybutanoyl-CoA + Nicotinamide adenine dinucleotide → H+ + Acetoacetyl-CoA + Nicotinamide adenine dinucleotide - reduced  (cytosol)

16. Acetyl-CoA C-acetyltransferase, EC 2.3.1.9
   2 Acetyl-CoA ⇌ Coenzyme A + Acetoacetyl-CoA  (cytosol)

17. 3-ketoacyl-CoA thiolase, EC 2.3.1.9
   Acetoacetyl-CoA + Coenzyme A → 2 Acetyl-CoA  (cytosol)

18. Acetyl-CoA carboxylase, EC 6.4.1.2
   Acetyl-CoA + ATP C10H12N5O13P3 + Bicarbonate → ADP C10H12N5O10P2 + Malonyl CoA C24H33N7O19P3S + H+ + Phosphate  (cytosol)

19. Acetyl-CoA ACP transacylase, EC 2.3.1.-, 2.3.1.179, 2.3.1.180
   ACP + Acetyl-CoA ⇌ Acetyl-ACP + Coenzyme A  (cytosol)

20. Beta-ketoacyl-ACP synthase, EC 2.3.1.-, 2.3.1.179, 2.3.1.180
   Acetyl-ACP + H+ + Malonyl-[acyl-carrier protein] → CO2 + ACP + Acetoacetyl-ACP  (cytosol)

21. Beta-ketoacyl-ACP synthase (2), EC 2.3.1.180
   Acetyl-CoA + H+ + Malonyl-[acyl-carrier protein] → CO2 + Coenzyme A + Acetoacetyl-ACP  (cytosol)

22. 3-hydroxyacyl-CoA dehydrogenase (3-oxohexanoyl-CoA), EC 1.1.1.211, 1.1.1.35
   (S)-3-Hydroxyhexanoyl-CoA + Nicotinamide adenine dinucleotide → H+ + Nicotinamide adenine dinucleotide - reduced + 3-Oxohexanoyl-CoA  (cytosol)

23. 3-hydroxyacyl-CoA dehydrogenase (3-oxooctanoyl-CoA), EC 1.1.1.211, 1.1.1.35
   (S)-3-Hydroxyoctanoyl-CoA + Nicotinamide adenine dinucleotide → H+ + 3-Oxooctanoyl-CoA + Nicotinamide adenine dinucleotide - reduced  (cytosol)

24. 3-hydroxyacyl-CoA dehydrogenase (3-oxodecanoyl-CoA), EC 1.1.1.211, 1.1.1.35
   (S)-3-Hydroxydecanoyl-CoA + Nicotinamide adenine dinucleotide → H+ + 3-Oxodecanoyl-CoA + Nicotinamide adenine dinucleotide - reduced  (cytosol)

25. 3-hydroxyacyl-CoA dehydrogenase (3-oxododecanoyl-CoA), EC 1.1.1.211, 1.1.1.35
   (S)-3-Hydroxydodecanoyl-CoA + Nicotinamide adenine dinucleotide → H+ + 3-Oxododecanoyl-CoA + Nicotinamide adenine dinucleotide - reduced  (cytosol)

26. 3-hydroxyacyl-CoA dehydrogenase (3-oxotetradecanoyl-CoA), EC 1.1.1.211, 1.1.1.35
   (S)-3-Hydroxytetradecanoyl-CoA + Nicotinamide adenine dinucleotide → H+ + 3-Oxotetradecanoyl-CoA + Nicotinamide adenine dinucleotide - reduced  (cytosol)

27. 3-hydroxyacyl-CoA dehydrogenase (3-oxohexadecanoyl-CoA), EC 1.1.1.211, 1.1.1.35
   (S)-3-Hydroxyhexadecanoyl-CoA + Nicotinamide adenine dinucleotide → H+ + 3-Oxohexadecanoyl-CoA + Nicotinamide adenine dinucleotide - reduced  (cytosol)

28. 3-hydroxyacyl-CoA dehydrogenase (3-oxooctadecanoyl-CoA), EC 1.1.1.35
   (S)-3-Hydroxyoctadecanoyl-CoA + Nicotinamide adenine dinucleotide → H+ + 3oodcoa + Nicotinamide adenine dinucleotide - reduced  (cytosol)